# Folate biosynthesis - Helicobacter pylori oki102
KEGG pathway hpyb00790
Organism: Helicobacter pylori oki102 (Prokaryotes > Bacteria > Campylobacterota > Helicobacter)
The steps and any description are KEGG's general ones. This genome's genes are matched to them by orthology.
Class: Metabolism > Metabolism of cofactors and vitamins

## PreQ1 biosynthesis, GTP => 7-Aminomethyl-7-deazaguanine (module M00988, complete in this genome)
(1) GTP => Formamidopyrimidine nucleoside triphosphate. GTP + H2O <=> Formamidopyrimidine nucleoside triphosphate (R00428, EC 3.5.4.16). Catalysed by GTP cyclohydrolase IA: HPOKI102_04850; GTP cyclohydrolase I: HPOKI102_05020.
(2) Formamidopyrimidine nucleoside triphosphate => 2,5-Diaminopyrimidine nucleoside triphosphate. Formamidopyrimidine nucleoside triphosphate + H2O <=> 2,5-Diaminopyrimidine nucleoside triphosphate + Formate (R05046, EC 3.5.4.16). Catalysed by GTP cyclohydrolase IA: HPOKI102_04850; GTP cyclohydrolase I: HPOKI102_05020.
(3) 2,5-Diaminopyrimidine nucleoside triphosphate <=> 2,5-Diamino-6-(5'-triphosphoryl-3',4'-trihydroxy-2'-oxopentyl)-amino-4-oxopyrimidine (R05048, EC 3.5.4.16). Catalysed by GTP cyclohydrolase IA: HPOKI102_04850; GTP cyclohydrolase I: HPOKI102_05020.
(4) 2,5-Diamino-6-(5'-triphosphoryl-3',4'-trihydroxy-2'-oxopentyl)-amino-4-oxopyrimidine => 7,8-Dihydroneopterin 3'-triphosphate. 7,8-Dihydroneopterin 3'-triphosphate + H2O <=> 2,5-Diamino-6-(5'-triphosphoryl-3',4'-trihydroxy-2'-oxopentyl)-amino-4-oxopyrimidine (R04639, EC 3.5.4.16). Catalysed by GTP cyclohydrolase IA: HPOKI102_04850; GTP cyclohydrolase I: HPOKI102_05020.
(5) 7,8-Dihydroneopterin 3'-triphosphate => 6-Carboxy-5,6,7,8-tetrahydropterin. 7,8-Dihydroneopterin 3'-triphosphate + H2O <=> 6-Carboxy-5,6,7,8-tetrahydropterin + Acetaldehyde + Triphosphate (R09959, EC 4.1.2.50). Catalysed by 6-pyruvoyltetrahydropterin/6-carboxytetrahydropterin synthase: HPOKI102_04870.
(6) 6-Carboxy-5,6,7,8-tetrahydropterin => 7-Carboxy-7-carbaguanine. 6-Carboxy-5,6,7,8-tetrahydropterin <=> 7-Carboxy-7-carbaguanine + Ammonia (R10002, EC 4.3.99.3). Catalysed by 7-carboxy-7-deazaguanine synthase: HPOKI102_04875.
(7) 7-Carboxy-7-carbaguanine => 7-Cyano-7-carbaguanine. 2 ATP + Ammonia + 7-Carboxy-7-carbaguanine <=> 2 AMP + 2 Diphosphate + 7-Cyano-7-carbaguanine (R09978, EC 6.3.4.20). Catalysed by 7-cyano-7-deazaguanine synthase: HPOKI102_03820.
(8) 7-Cyano-7-carbaguanine => 7-Aminomethyl-7-carbaguanine. 7-Aminomethyl-7-carbaguanine + 2 NADP+ <=> 7-Cyano-7-carbaguanine + 2 NADPH + 2 H+ (R07605, EC 1.7.1.13). Catalysed by 7-cyano-7-deazaguanine reductase: HPOKI102_00295.

## Molybdenum cofactor biosynthesis, GTP => molybdenum cofactor (module M00880, complete in this genome)
(1) GTP => (8S)-3',8-Cyclo-7,8-dihydroguanosine 5'-triphosphate. GTP + S-Adenosyl-L-methionine + Reduced acceptor <=> (8S)-3',8-Cyclo-7,8-dihydroguanosine 5'-triphosphate + 5'-Deoxyadenosine + L-Methionine + Acceptor (R09394, EC 4.1.99.22). Catalysed by GTP 3',8-cyclase: HPOKI102_03200.
(2) (8S)-3',8-Cyclo-7,8-dihydroguanosine 5'-triphosphate => Precursor Z. (8S)-3',8-Cyclo-7,8-dihydroguanosine 5'-triphosphate + H2O <=> Precursor Z + Diphosphate (R11372, EC 4.6.1.17). Catalysed by cyclic pyranopterin monophosphate synthase: HPOKI102_03055.
(3) Precursor Z => Molybdopterin. Precursor Z + 2 Thiocarboxy-[sulfur-carrier protein] <=> Molybdopterin + 2 Sulfur-carrier protein (R09395, EC 2.8.1.12). Catalysed by molybdopterin synthase catalytic subunit: HPOKI102_03045.
(4) Molybdopterin => Adenylated molybdopterin. ATP + Molybdopterin <=> Diphosphate + Adenylated molybdopterin (R09726, EC 2.7.7.75). Catalysed by molybdopterin adenylyltransferase: HPOKI102_03050.
(5) Adenylated molybdopterin => Molybdoenzyme molybdenum cofactor. Adenylated molybdopterin + Molybdate <=> Molybdoenzyme molybdenum cofactor + AMP + H2O (R09735, EC 2.10.1.1). Catalysed by molybdopterin molybdotransferase: HPOKI102_01160.

## Tetrahydrofolate biosynthesis, GTP => THF (module M00126, partly present)
(1) GTP => Formamidopyrimidine nucleoside triphosphate. Reaction R00428 (HPOKI102_04850, HPOKI102_05020), as in step 1 of module M00988.
(2) Formamidopyrimidine nucleoside triphosphate => 2,5-Diaminopyrimidine nucleoside triphosphate. Reaction R05046 (HPOKI102_04850, HPOKI102_05020), as in step 2 of module M00988.
(3) 2,5-Diaminopyrimidine nucleoside triphosphate => 2,5-Diamino-6-(5'-triphosphoryl-3',4'-trihydroxy-2'-oxopentyl)-amino-4-oxopyrimidine. Reaction R05048 (HPOKI102_04850, HPOKI102_05020), as in step 3 of module M00988.
(4) 2,5-Diamino-6-(5'-triphosphoryl-3',4'-trihydroxy-2'-oxopentyl)-amino-4-oxopyrimidine => 7,8-Dihydroneopterin 3'-triphosphate. Reaction R04639 (HPOKI102_04850, HPOKI102_05020), as in step 4 of module M00988.
(5) 7,8-Dihydroneopterin 3'-triphosphate => Dihydroneopterin phosphate. Reaction R04638. No gene is listed for this step.
(6) Dihydroneopterin phosphate => 7,8-Dihydroneopterin. Reaction R04621. No gene is listed for this step.
(7) 7,8-Dihydroneopterin => 6-(Hydroxymethyl)-7,8-dihydropterin. 7,8-Dihydroneopterin <=> Glycolaldehyde + 6-(Hydroxymethyl)-7,8-dihydropterin (R03504, EC 4.1.2.25). Catalysed by 7,8-dihydroneopterin aldolase/epimerase/oxygenase: HPOKI102_07630.
(8) 6-(Hydroxymethyl)-7,8-dihydropterin => 6-Hydroxymethyl-7,8-dihydropterin diphosphate. ATP + 6-(Hydroxymethyl)-7,8-dihydropterin <=> AMP + 6-Hydroxymethyl-7,8-dihydropterin diphosphate (R03503, EC 2.7.6.3). Catalysed by 2-amino-4-hydroxy-6-hydroxymethyldihydropteridine diphosphokinase: HPOKI102_02360.
(9) From the product of step 7: 6-(Hydroxymethyl)-7,8-dihydropterin => Dihydropteroate. 6-(Hydroxymethyl)-7,8-dihydropterin + 4-Aminobenzoate <=> Dihydropteroate + H2O (R03066, EC 2.5.1.15). Catalysed by dihydropteroate synthase: HPOKI102_06535.
(10) From the product of step 8: 6-Hydroxymethyl-7,8-dihydropterin diphosphate => Dihydropteroate. 6-Hydroxymethyl-7,8-dihydropterin diphosphate + 4-Aminobenzoate <=> Diphosphate + Dihydropteroate (R03067, EC 2.5.1.15). Catalysed by dihydropteroate synthase: HPOKI102_06535.
(11) Dihydropteroate => Dihydrofolate. ATP + Dihydropteroate + L-Glutamate <=> ADP + Orthophosphate + Dihydrofolate (R02237, EC 6.3.2.12, 6.3.2.17). Catalysed by dihydrofolate synthase / folylpolyglutamate synthase: HPOKI102_07930.
(12) Dihydrofolate <=> Tetrahydrofolate. Reaction R00936 or R00939. No gene is listed for this step.

## Further reactions
GTP => 2,5-Diamino-6-(5-phospho-D-ribosylamino)pyrimidin-4(3H)-one. GTP + 4 H2O <=> Formate + 2,5-Diamino-6-(5-phospho-D-ribosylamino)pyrimidin-4(3H)-one + 2 Orthophosphate (R00425, EC 3.5.4.25). Catalysed by GTP cyclohydrolase II: HPOKI102_03035; 3,4-dihydroxy 2-butanone 4-phosphate synthase / GTP cyclohydrolase II: HPOKI102_03025.
7,8-Dihydroneopterin 3'-triphosphate => 6-Pyruvoyltetrahydropterin. 7,8-Dihydroneopterin 3'-triphosphate <=> 6-Pyruvoyltetrahydropterin + Triphosphate (R04286, EC 4.2.3.12). Catalysed by 6-pyruvoyltetrahydropterin/6-carboxytetrahydropterin synthase: HPOKI102_04870.
7,8-Dihydroneopterin => 7,8-Dihydroxanthopterin. 7,8-Dihydroneopterin + Oxygen <=> 7,8-Dihydroxanthopterin + Formate + Glycolaldehyde (R11037, EC 1.13.11.81). Catalysed by 7,8-dihydroneopterin aldolase/epimerase/oxygenase: HPOKI102_07630.
7,8-Dihydroneopterin <=> 7,8-Dihydromonapterin (R11073, EC 5.1.99.8). Catalysed by 7,8-dihydroneopterin aldolase/epimerase/oxygenase: HPOKI102_07630.
Tetrahydrofolate <=> THF-L-glutamate. ATP + Tetrahydrofolate + L-Glutamate <=> ADP + Orthophosphate + THF-L-glutamate (R00942, EC 6.3.2.17). Catalysed by dihydrofolate synthase / folylpolyglutamate synthase: HPOKI102_07930.
Molybdoenzyme molybdenum cofactor => Guanylyl molybdenum cofactor. Molybdoenzyme molybdenum cofactor + GTP <=> Guanylyl molybdenum cofactor + Diphosphate (R11581, EC 2.7.7.77). Catalysed by molybdenum cofactor guanylyltransferase: HPOKI102_03195.
Chorismate => 4-Amino-4-deoxychorismate. Chorismate + L-Glutamine <=> 4-Amino-4-deoxychorismate + L-Glutamate (R01716, EC 2.6.1.85). Catalysed by para-aminobenzoate synthetase / 4-amino-4-deoxychorismate lyase: HPOKI102_01770.
4-Amino-4-deoxychorismate => 4-Aminobenzoate. 4-Amino-4-deoxychorismate <=> 4-Aminobenzoate + Pyruvate (R05553, EC 4.1.3.38). Catalysed by para-aminobenzoate synthetase / 4-amino-4-deoxychorismate lyase: HPOKI102_01770.
THF-polyglutamate <=> THF-polyglutamate. ATP + THF-polyglutamate(n) + L-Glutamate <=> ADP + Orthophosphate + THF-polyglutamate(n+1) (R04241, EC 6.3.2.17). Catalysed by dihydrofolate synthase / folylpolyglutamate synthase: HPOKI102_07930.

## Compounds on the reference map, across all species
GTP; Tetrahydrofolate; 5-Phospho-alpha-D-ribose 1-diphosphate; 4-Hydroxybenzoate; Chorismate; Glycolaldehyde; Dihydrobiopterin; Tetrahydrobiopterin; Dihydrofolate; Folate; 4-Aminobenzoate; Sepiapterin; Dihydropteroate; 5,6,7,8-Tetrahydromethanopterin; 6-(Hydroxymethyl)-7,8-dihydropterin; 2,5-Diamino-6-(5-phospho-D-ribosylamino)pyrimidin-4(3H)-one; Pyrimidodiazepine; 7,8-Dihydrobiopterin; THF-polyglutamate; 6-Pyruvoyltetrahydropterin; 6-Lactoyl-5,6,7,8-tetrahydropterin; 6-Hydroxymethyl-7,8-dihydropterin diphosphate; 7,8-Dihydroneopterin; 7,8-Dihydroneopterin 3'-triphosphate; Formamidopyrimidine nucleoside triphosphate; 2,5-Diaminopyrimidine nucleoside triphosphate; Molybdopterin; Dihydroneopterin phosphate; Neopterin; 7,8-Dihydromethanopterin; 2,5-Diamino-6-(5'-triphosphoryl-3',4'-trihydroxy-2'-oxopentyl)-amino-4-oxopyrimidine; Biopterin; THF-L-glutamate; 4-Amino-4-deoxychorismate; 4a-Hydroxytetrahydrobiopterin; 7-Cyano-7-carbaguanine; 7-Aminomethyl-7-carbaguanine; Molybdoenzyme molybdenum cofactor; Precursor Z; Tetrahydrosarcinapterin; Adenylated molybdopterin; Guanylyl molybdenum cofactor; 6-Carboxy-5,6,7,8-tetrahydropterin; 7-Carboxy-7-carbaguanine; L-threo-Tetrahydrobiopterin; 4-(beta-D-Ribofuranosyl)aniline 5'-phosphate; N-[(7,8-Dihydropterin-6-yl)methyl]-4-(beta-D-ribofuranosyl)aniline 5'-phosphate; 7,8-Dihydroneopterin 2'-phosphate; 7,8-Dihydroneopterin 2',3'-cyclic phosphate; 5,6,7,8-Tetrahydromonapterin; 7,8-Dihydromonapterin; 7,8-Dihydroxanthopterin; 7,8-Dihydromonapterin 3'-triphosphate; 4-(beta-D-Ribofuranosyl)phenol 5'-phosphate; (8S)-3',8-Cyclo-7,8-dihydroguanosine 5'-triphosphate; Cytidylyl molybdenum cofactor; Thio-molybdenum cofactor; 6-(1'-Hydroxy-2'-oxopropyl)-tetrahydropterin

## Modules complete in this genome
Molybdenum cofactor biosynthesis, GTP => molybdenum cofactor (M00880)
PreQ1 biosynthesis, GTP => 7-Aminomethyl-7-deazaguanine (M00988)

## Related pathways
Purine metabolism; Benzoate degradation; Phenylalanine, tyrosine and tryptophan biosynthesis; One carbon pool by folate; Methane metabolism
